Enterobacter-Hormaechei (paromita98/RECONSTRUCTION-OF-GENOME-SCALE-METABOLIC-MODEL): fatty acid biosynthesis initiation (type I)
Organism: Enterobacter hormaechei
35 reactions and 14 genes.

1. Acetyl-CoA:carbon-dioxide ligase (ADP-forming), EC 6.4.1.2
   ATP + H2CO3 + Acetyl-CoA -> Phosphate + H+ + ADP + Malonyl-CoA  (cytosol)
   Genes: (NZ_CP035385_1_3320623_3319721 or NZ_CP035385_1_4386979_4386155) and NZ_CP035385_1_4386146_4385349 and NZ_CP035385_1_834625_835578
   KEGG R00742; MetaNetX MNXR95219

2. Malonyl-CoA:[acyl-carrier-protein] S-malonyltransferase, EC 2.3.1.86
   Malonyl-CoA + ACP -> CoA + Malonyl-acyl-carrierprotein-  (cytosol)
   Genes: NZ_CP035385_1_2785004_2783322
   KEGG R01626; MetaNetX MNXR101421

3. Octanoyl-[acyl-carrier protein]:malonyl-[acyl-carrier-protein] C-acyltransferase (decarboxylating), EC 2.3.1.179, 2.3.1.41
   H+ + Octanoyl-ACP + Malonyl-acyl-carrierprotein- -> CO2 + 3-oxodecanoyl-acp + ACP  (cytosol)
   Genes: NZ_CP035385_1_1709717_1710667 or NZ_CP035385_1_1712845_1714083 or NZ_CP035385_1_2785004_2783322 or NZ_CP035385_1_3328157_3326952 or NZ_CP035385_1_4512008_4513222
   KEGG R04960; MetaNetX MNXR109251

4. (3R)-3-Hydroxydecanoyl-[acyl-carrier-protein]:NADP+ oxidoreductase, EC 1.1.1.100
   H+ + NADPH + 3-oxodecanoyl-acp -> NADP + (R)-3-Hydroxydecanoyl-[acyl-carrier protein]  (cytosol)
   Genes: NZ_CP035385_1_1711628_1712359 or NZ_CP035385_1_2785004_2783322
   KEGG R04534; MetaNetX MNXR94941

5. (3R)-3-Hydroxybutanoyl-[acyl-carrier-protein] hydro-lyase, EC 4.2.1.59, 4.2.1.58, 4.2.1.60, 4.2.1.61
   (R)-3-Hydroxydecanoyl-[acyl-carrier protein] <-> H2O + (2E)-Decenoyl-[acp]  (cytosol)
   Genes: NZ_CP035385_1_1605070_1604555 or NZ_CP035385_1_2785004_2783322 or NZ_CP035385_1_828106_828558
   KEGG R04535; MetaNetX MNXR94876

6. Decanoyl-[acyl-carrier protein]:malonyl-CoA C-acyltransferase(decarboxylating, oxoacyl- and enoyl-reducing), EC 1.3.1.9
   H+ + NADH + (2E)-Decenoyl-[acp] -> NAD + Decanoyl-ACP  (cytosol)
   Genes: NZ_CP035385_1_2596320_2597096 or NZ_CP035385_1_2785004_2783322
   KEGG R04961; MetaNetX MNXR109252

7. Decanoyl-[acyl-carrier protein]:malonyl-[acyl-carrier-protein] C-acyltransferase (decarboxylating), EC 2.3.1.179, 2.3.1.41
   H+ + Decanoyl-ACP + Malonyl-acyl-carrierprotein- -> CO2 + 3-oxododecanoyl-acp + ACP  (cytosol)
   Genes: NZ_CP035385_1_1709717_1710667 or NZ_CP035385_1_1712845_1714083 or NZ_CP035385_1_2785004_2783322 or NZ_CP035385_1_3328157_3326952 or NZ_CP035385_1_4512008_4513222
   KEGG R04963; MetaNetX MNXR109254

8. (3R)-3-Hydroxydodecanoyl-[acyl-carrier-protein]:NADP+ oxidoreductase, EC 1.1.1.100
   NADP + D-3-Hydroxydodecanoyl-[acp] <-> H+ + NADPH + 3-oxododecanoyl-acp  (cytosol)
   Genes: NZ_CP035385_1_1711628_1712359 or NZ_CP035385_1_2785004_2783322
   KEGG R04964; MetaNetX MNXR94942

9. acetyl-CoA:[acyl-carrier-protein] S-acetyltransferase, EC 2.3.1.180
   Acetyl-CoA + ACP <-> CoA + Acetyl-ACP  (cytosol)
   Genes: NZ_CP035385_1_1199557_1203021
   KEGG R01624; MetaNetX MNXR95376

10. Acyl-[acyl-carrier-protein]:malonyl-[acyl-carrier-protein] C-acyltransferase (decarboxylating), EC 2.3.1.179, 2.3.1.41
   H+ + Malonyl-acyl-carrierprotein- + Acetyl-ACP -> CO2 + Acetoacetyl-ACP + ACP  (cytosol)
   Genes: NZ_CP035385_1_1709717_1710667 or NZ_CP035385_1_1712845_1714083 or NZ_CP035385_1_2785004_2783322 or NZ_CP035385_1_3328157_3326952 or NZ_CP035385_1_4512008_4513222
   KEGG R04355; MetaNetX MNXR100912

11. (3R)-3-Hydroxybutanoyl-[acyl-carrier protein]:NADP+ oxidoreductase, EC 1.1.1.100
   NADP + (R)-3-Hydroxybutanoyl-[acyl-carrier protein] <-> H+ + NADPH + Acetoacetyl-ACP  (cytosol)
   Genes: NZ_CP035385_1_1711628_1712359 or NZ_CP035385_1_2785004_2783322
   KEGG R04533; MetaNetX MNXR94951

12. Decanoyl-[acyl-carrier protein]:malonyl-CoA C-acyltransferase(decarboxylating, oxoacyl- and enoyl-reducing and thioester-hydrolysing), EC 2.3.1.86, 2.3.1.85
   H+ + NADPH + (2E)-Decenoyl-[acp] -> NADP + Decanoyl-ACP  (cytosol)
   Genes: NZ_CP035385_1_2596320_2597096 or NZ_CP035385_1_2785004_2783322
   KEGG R04962; MetaNetX MNXR109253

13. Tetradecanoyl-[acyl-carrier protein]:malonyl-[acyl-carrier-protein] C-acyltransferase (decarboxylating), EC 2.3.1.179, 2.3.1.41
   H+ + Myristoyl-ACP + Malonyl-acyl-carrierprotein- -> CO2 + 3-oxohexadecanoyl-acp + ACP  (cytosol)
   Genes: NZ_CP035385_1_1709717_1710667 or NZ_CP035385_1_1712845_1714083 or NZ_CP035385_1_2785004_2783322 or NZ_CP035385_1_3328157_3326952 or NZ_CP035385_1_4512008_4513222
   KEGG R04968; MetaNetX MNXR109257

14. (3R)-3-Hydroxypalmitoyl-[acyl-carrier-protein]:NADP+ oxidoreductase, EC 1.1.1.100
   NADP + R-3-hydroxypalmitoyl-acyl-carrierprotein- <-> H+ + NADPH + 3-oxohexadecanoyl-acp  (cytosol)
   Genes: NZ_CP035385_1_1711628_1712359 or NZ_CP035385_1_2785004_2783322
   KEGG R04543; MetaNetX MNXR94946

15. dodecanoyl-[acyl-carrier-protein]:malonyl-[acyl-carrier-protein] C-acyltransferase (decarboxylating), EC 2.3.1.179, 2.3.1.41
   H+ + Dodecanoyl-ACP + Malonyl-acyl-carrierprotein- -> CO2 + 3-oxotetradecanoyl-acp + ACP  (cytosol)
   Genes: NZ_CP035385_1_1709717_1710667 or NZ_CP035385_1_1712845_1714083 or NZ_CP035385_1_2785004_2783322 or NZ_CP035385_1_3328157_3326952 or NZ_CP035385_1_4512008_4513222
   KEGG R04726; MetaNetX MNXR109082

16. (3R)-3-Hydroxytetradecanoyl-[acyl-carrier-protein]:NADP+ oxidoreductase, EC 1.1.1.100
   NADP + HMA <-> H+ + NADPH + 3-oxotetradecanoyl-acp  (cytosol)
   Genes: NZ_CP035385_1_1711628_1712359 or NZ_CP035385_1_2785004_2783322
   KEGG R04566; MetaNetX MNXR94944

17. butyryl-[acyl-carrier protein]:malonyl-[acyl-carrier-protein] C-acyltransferase (decarboxylating), EC 2.3.1.179, 2.3.1.41
   H+ + Butyryl-ACP + Malonyl-acyl-carrierprotein- -> CO2 + 3-Oxohexanoyl-[acp] + ACP  (cytosol)
   Genes: NZ_CP035385_1_1709717_1710667 or NZ_CP035385_1_1712845_1714083 or NZ_CP035385_1_2785004_2783322 or NZ_CP035385_1_3328157_3326952 or NZ_CP035385_1_4512008_4513222
   KEGG R04952; MetaNetX MNXR109245

18. (3R)-3-Hydroxyhexanoyl-[acyl-carrier-protein]:NADP+ oxidoreductase, EC 1.1.1.100
   NADP + D-3-Hydroxyhexanoyl-[acp] <-> H+ + NADPH + 3-Oxohexanoyl-[acp]  (cytosol)
   Genes: NZ_CP035385_1_1711628_1712359 or NZ_CP035385_1_2785004_2783322
   KEGG R04953; MetaNetX MNXR94952

19. hexanoyl-[acyl-carrier protein]:malonyl-[acyl-carrier-protein] C-acyltransferase (decarboxylating), EC 2.3.1.179, 2.3.1.41
   H+ + Hexanoyl-ACP + Malonyl-acyl-carrierprotein- -> CO2 + 3-oxooctanoyl-acp + ACP  (cytosol)
   Genes: NZ_CP035385_1_1709717_1710667 or NZ_CP035385_1_1712845_1714083 or NZ_CP035385_1_2785004_2783322 or NZ_CP035385_1_3328157_3326952 or NZ_CP035385_1_4512008_4513222
   KEGG R04957; MetaNetX MNXR109248

20. (3R)-3-Hydroxyoctanoyl-[acyl-carrier-protein]:NADP+ oxidoreductase, EC 1.1.1.100
   NADP + (R)-3-Hydroxyoctanoyl-[acyl-carrier protein] <-> H+ + NADPH + 3-oxooctanoyl-acp  (cytosol)
   Genes: NZ_CP035385_1_1711628_1712359 or NZ_CP035385_1_2785004_2783322
   KEGG R04536; MetaNetX MNXR94953

21. Butyryl-[acyl-carrier protein]:malonyl-CoA C-acyltransferase(decarboxylating, oxoacyl- and enoyl-reducing), EC 1.3.1.9
   H+ + NADH + But-2-enoyl-[acyl-carrier protein] -> NAD + Butyryl-ACP  (cytosol)
   Genes: NZ_CP035385_1_2596320_2597096 or NZ_CP035385_1_2785004_2783322
   KEGG R04429; MetaNetX MNXR108883

22. Dodecanoyl-[acyl-carrier protein]:malonyl-CoA C-acyltransferase(decarboxylating, oxoacyl- and enoyl-reducing), EC 1.3.1.9
   H+ + NADH + (2E)-Dodecenoyl-[acp] -> NAD + Dodecanoyl-ACP  (cytosol)
   Genes: NZ_CP035385_1_2596320_2597096 or NZ_CP035385_1_2785004_2783322
   KEGG R04724; MetaNetX MNXR109080

23. (3R)-3-Hydroxybutanoyl-[acyl-carrier-protein] hydro-lyase, EC 4.2.1.59, 4.2.1.58, 4.2.1.60, 4.2.1.61
   D-3-Hydroxyhexanoyl-[acp] <-> H2O + (2E)-Hexenoyl-[acp]  (cytosol)
   Genes: NZ_CP035385_1_1605070_1604555 or NZ_CP035385_1_2785004_2783322 or NZ_CP035385_1_828106_828558
   KEGG R04954; MetaNetX MNXR94887

24. Hexanoyl-[acyl-carrier protein]:malonyl-CoA C-acyltransferase(decarboxylating, oxoacyl- and enoyl-reducing), EC 1.3.1.9
   H+ + NADH + (2E)-Hexenoyl-[acp] -> NAD + Hexanoyl-ACP  (cytosol)
   Genes: NZ_CP035385_1_2596320_2597096 or NZ_CP035385_1_2785004_2783322
   KEGG R04955; MetaNetX MNXR109246

25. Hexanoyl-[acyl-carrier protein]:oxoacyl- and enoyl-reducing and thioester-hydrolysing), EC 2.3.1.86, 2.3.1.85
   H+ + NADPH + (2E)-Hexenoyl-[acp] -> NADP + Hexanoyl-ACP  (cytosol)
   Genes: NZ_CP035385_1_2596320_2597096 or NZ_CP035385_1_2785004_2783322
   KEGG R04956; MetaNetX MNXR109247

26. (3R)-3-Hydroxypalmitoyl-[acyl-carrier-protein] hydro-lyase, EC 4.2.1.59, 4.2.1.58, 4.2.1.60, 4.2.1.61
   R-3-hydroxypalmitoyl-acyl-carrierprotein- <-> H2O + (2E)-Hexadecenoyl-[acp]  (cytosol)
   Genes: NZ_CP035385_1_1605070_1604555 or NZ_CP035385_1_2785004_2783322 or NZ_CP035385_1_828106_828558
   KEGG R04544; MetaNetX MNXR94881

27. Hexadecanoyl-[acyl-carrier protein]:malonyl-CoA C-acyltransferase(decarboxylating, oxoacyl- and enoyl-reducing), EC 1.3.1.9
   H+ + NADH + (2E)-Hexadecenoyl-[acp] -> NAD + hexadecanoyl-acp  (cytosol)
   Genes: NZ_CP035385_1_2596320_2597096 or NZ_CP035385_1_2785004_2783322
   KEGG R04969; MetaNetX MNXR109258

28. Hexadecanoyl-[acyl-carrier protein:malonyl-CoA C-acyltransferase(decarboxylating, oxoacyl- and enoyl-reducing and thioester-hydrolysing), EC 2.3.1.86, 2.3.1.85
   H+ + NADPH + (2E)-Hexadecenoyl-[acp] -> NADP + hexadecanoyl-acp  (cytosol)
   Genes: NZ_CP035385_1_2596320_2597096 or NZ_CP035385_1_2785004_2783322
   KEGG R04970; MetaNetX MNXR109259

29. (3R)-3-Hydroxybutanoyl-[acyl-carrier-protein] hydro-lyase, EC 4.2.1.59, 4.2.1.58, 4.2.1.60, 4.2.1.61
   (R)-3-Hydroxyoctanoyl-[acyl-carrier protein] -> H2O + (2E)-Octenoyl-[acp]  (cytosol)
   Genes: NZ_CP035385_1_1605070_1604555 or NZ_CP035385_1_2785004_2783322 or NZ_CP035385_1_828106_828558
   KEGG R04537; MetaNetX MNXR94888

30. Octanoyl-[acyl-carrier protein]:malonyl-CoA C-acyltransferase(decarboxylating, oxoacyl- and enoyl-reducing), EC 1.3.1.9
   H+ + NADH + (2E)-Octenoyl-[acp] -> NAD + Octanoyl-ACP  (cytosol)
   Genes: NZ_CP035385_1_2596320_2597096 or NZ_CP035385_1_2785004_2783322
   KEGG R04958; MetaNetX MNXR109249

31. Octanoyl-[acyl-carrier protein]:malonyl-CoA C-acyltransferase(decarboxylating, oxoacyl- and enoyl-reducing and thioester-hydrolysing), EC 2.3.1.86, 2.3.1.85
   H+ + NADPH + (2E)-Octenoyl-[acp] -> NADP + Octanoyl-ACP  (cytosol)
   Genes: NZ_CP035385_1_2596320_2597096 or NZ_CP035385_1_2785004_2783322
   KEGG R04959; MetaNetX MNXR109250

32. (3R)-3-Hydroxypalmitoyl-[acyl-carrier-protein] hydro-lyase, EC 4.2.1.59, 4.2.1.58, 4.2.1.60, 4.2.1.61
   HMA <-> H2O + (2E)-Tetradecenoyl-[acp]  (cytosol)
   Genes: NZ_CP035385_1_1605070_1604555 or NZ_CP035385_1_2785004_2783322 or NZ_CP035385_1_828106_828558
   KEGG R04568; MetaNetX MNXR94879

33. Tetradecanoyl-[acyl-carrier protein]:malonyl-CoA C-acyltransferase(decarboxylating, oxoacyl- and enoyl-reducing), EC 1.3.1.9
   H+ + NADH + (2E)-Tetradecenoyl-[acp] -> NAD + Myristoyl-ACP  (cytosol)
   Genes: NZ_CP035385_1_2596320_2597096 or NZ_CP035385_1_2785004_2783322
   KEGG R04966; MetaNetX MNXR109255

34. Tetradecanoyl-[acyl-carrier protein]:malonyl-CoA C-acyltransferase(decarboxylating, oxoacyl- and enoyl-reducing and thioester-hydrolysing), EC 2.3.1.86, 2.3.1.85
   H+ + NADPH + (2E)-Tetradecenoyl-[acp] -> NADP + Myristoyl-ACP  (cytosol)
   Genes: NZ_CP035385_1_2596320_2597096 or NZ_CP035385_1_2785004_2783322
   KEGG R04967; MetaNetX MNXR109256

35. Dodecanoyl-[acyl-carrier protein]: malonyl-CoA C-acyltransferase(decarboxylating, oxoacyl- and enoyl-reducing and thioester-hydrolysing), EC 2.3.1.86, 2.3.1.85
   H+ + NADPH + (2E)-Dodecenoyl-[acp] -> NADP + Dodecanoyl-ACP  (cytosol)
   Genes: NZ_CP035385_1_2596320_2597096 or NZ_CP035385_1_2785004_2783322
   KEGG R04725; MetaNetX MNXR109081

Genes: NZ_CP035385_1_3320623_3319721, NZ_CP035385_1_4386979_4386155, NZ_CP035385_1_4386146_4385349, NZ_CP035385_1_834625_835578, NZ_CP035385_1_2596320_2597096, NZ_CP035385_1_2785004_2783322, NZ_CP035385_1_1605070_1604555, NZ_CP035385_1_828106_828558, NZ_CP035385_1_1711628_1712359, NZ_CP035385_1_1709717_1710667, NZ_CP035385_1_1712845_1714083, NZ_CP035385_1_3328157_3326952, NZ_CP035385_1_4512008_4513222, NZ_CP035385_1_1199557_1203021